Cysteine Metabolism in an organism or community that the file does not name
Subsystem of Recon2.2_FBC_gene_names_fixed (PhysiCelldFBA/dfba_sbml_models), a genome-scale metabolic model of an organism or community that the file does not name. It holds 22 reactions and 14 genes.
The model file names no subsystems; reactions are grouped by the subsystem or pathway that their identifiers have in BiGG, VMH, KEGG or MetaCyc, so a group may be only a fragment of its pathway.

1. 3-sulfino-alanine transaminase (irreversible), EC 2.6.1.1
   3-sulfino-L-alanine(1-) + 2-oxoglutarate(2-) + H+ → 3-sulfinylpyruvic acid + L-glutamate(1-)  (cytoplasm)
   Genes: HGNC_4432

2. 3-sulfinopyruvate hydrolase (spotaneous reaction), EC 3.13.1
   3-sulfinylpyruvic acid + H2O → H+ + pyruvate + hydrogensulfite  (cytoplasm)

3. L-Cysteine L-homocysteine-lyase (deaminating) Cysteine metabolism EC:4.4.1.1
   L-cysteine + H2O ⇌ hydrosulfide + H+ + ammonium + pyruvate  (cytoplasm)
   Genes: HGNC_2501

4. 3-Mercaptopyruvate:cyanide sulfurtransferase Cysteine metabolism EC:2.8.1.2
   H+ + 3-mercaptopyruvate + hydrogensulfite → hydroxidodioxidosulfidosulfate(1-) + pyruvate  (cytoplasm)
   Genes: HGNC_12388 or HGNC_7223

5. sulfite oxidase, EC 1.8.2.1
   2 ferricytochrome c [mitochondrion] + H2O [cytoplasm] + hydrogensulfite [cytoplasm] → 2 ferrocytochrome c [mitochondrion] + 2 H+ [cytoplasm] + sulfate [cytoplasm]
   Genes: HGNC_11460

6. cysteine transaminase, EC 2.6.1.1, 2.6.1.3
   2-oxoglutarate(2-) + L-cysteine ⇌ L-glutamate(1-) + 3-mercaptopyruvate  (cytoplasm)
   Genes: HGNC_4432

7. L-Cysteate:2-oxoglutarate aminotransferase, EC 2.6.1.1
   L-cysteate(1-) + 2-oxoglutarate(2-) ⇌ 3-sulfonatopyruvate(2-) + L-glutamate(1-)  (cytoplasm)
   Genes: HGNC_4432

8. L-sulfolactate dehydrogenase (NAD+), EC 1.1.1.310
   NAD(1-) + (S)-3-sulfonatolactate(2-) ⇌ 3-sulfonatopyruvate(2-) + H+ + NADH(2-)  (cytoplasm)
   Genes: HGNC_17836 or HGNC_6970

9. 3-mercaptopyruvate sulfurtransferase, EC 2.8.1.2
   hydrogen cyanide + 3-mercaptopyruvate → H+ + pyruvate + thiocyanate  (cytoplasm)
   Genes: HGNC_7223

10. 3-sulfino-alanine transaminase (irreversible), mitochondrial, EC 2.6.1.1
   3-sulfino-L-alanine(1-) + 2-oxoglutarate(2-) + H+ → 3-sulfinylpyruvic acid + L-glutamate(1-)  (mitochondrion)
   Genes: HGNC_4433

11. 3-sulfinopyruvate hydrolase (spotaneous reaction), mitochondrial, EC 3.13.1
   3-sulfinylpyruvic acid + H2O → H+ + pyruvate + hydrogensulfite  (mitochondrion)

12. cysteine transaminase (mitochondrial), EC 2.6.1.1, 2.6.1.3
   2-oxoglutarate(2-) + L-cysteine ⇌ L-glutamate(1-) + 3-mercaptopyruvate  (mitochondrion)
   Genes: HGNC_4433

13. L-Cysteate:2-oxoglutarate aminotransferase, mitochondrial, EC 2.6.1.1
   L-cysteate(1-) + 2-oxoglutarate(2-) ⇌ 3-sulfonatopyruvate(2-) + L-glutamate(1-)  (mitochondrion)
   Genes: HGNC_4433

14. L-sulfolactate dehydrogenase (NAD+), mitochondrial, EC 1.1.1.310
   NAD(1-) + (S)-3-sulfonatolactate(2-) ⇌ 3-sulfonatopyruvate(2-) + H+ + NADH(2-)  (mitochondrion)
   Genes: HGNC_6971

15. adenylyl-sulfate kinase, EC 2.7.1.25
   5'-adenylyl sulfate(2-) + ATP(4-) → ADP(3-) + H+ + 3'-phosphonato-5'-adenylyl sulfate(4-)  (cytoplasm)
   Genes: HGNC_8603 or HGNC_8604

16. 2-Aminoacrylate sulfotransferase
   2-aminoacrylic acid + NADPH(4-) + 3'-phosphonato-5'-adenylyl sulfate(4-) → L-cysteate(1-) + NADP(3-) + adenosine 3',5'-bismonophosphate(4-)  (cytoplasm)
   Genes: HGNC_11455

17. 3,5-bisphosphate nucleotidase, EC 3.1.3.7, 3.1.3.97
   H2O + adenosine 3',5'-bismonophosphate(4-) → AMP(2-) + phosphate  (cytoplasm)
   Genes: HGNC_1096

18. alanyl aminopeptidase (cys-gly), EC 3.4.11.1, 3.4.11.2, 3.4.11.23
   L-cysteinylglycine + H2O → L-cysteine + glycine  (cytoplasm)
   Genes: HGNC_500

19. Glutathione:cystine oxidoreductase, EC 1.8.4.4
   L-cystine + 2 glutathionate(1-) ⇌ 2 L-cysteine + glutathione disulfide(2-)  (cytoplasm)

20. 3-mercaptolactate:cysteine reductase
   L-cysteine + 3-mercaptolactic acid + NAD(1-) → H+ + 3-mercaptolactate-cysteine disulfide + NADH(2-)  (cytoplasm)

21. L-Cystine Lysteine-lyase (deaminating), EC 4.4.1.1, 4.4.1.8, 4.4.1.
   L-cystine + H2O → ammonium + pyruvate + 3-disulfanyl-L-alanine  (cytoplasm)

22. L-sulfolactate transport (cytosol to extracellular)
   (S)-3-sulfonatolactate(2-) [cytoplasm] → (S)-3-sulfonatolactate(2-) [extracellular space]

Genes: HGNC_11455, HGNC_4432, HGNC_4433, HGNC_8603, HGNC_8604, HGNC_500, HGNC_1096, HGNC_7223, HGNC_17836, HGNC_6970, HGNC_6971, HGNC_2501, HGNC_12388, HGNC_11460